fucose degradation in Klebsiella oxytoca
Subsystem of Klebsiella_oxytoca_Metacyc (JunGeng/Microbiota-D3), a genome-scale metabolic model of Klebsiella oxytoca. It holds 4 reactions and 4 genes.

- alpha-L-fucopyranose <=> beta-L-fucopyranose in the system. L-fucose mutarotase (EC 5.1.3.29), encoded by WP_004853682.1.
- alpha-L-fucopyranose <=> L-fuculose in the system. L-fucose isomerase (EC 5.3.1.25), encoded by WP_047722984.1.
- ATP + L-fuculose => ADP + L-fuculose 1-phosphate + H+ in the system. L-fuculokinase (EC 2.7.1.51), encoded by WP_032751058.1.
- L-fuculose 1-phosphate => glycerone phosphate + (S)-lactaldehyde in the system. L-fuculose-phosphate aldolase;L-fuculose-1-phosphate aldolase (EC 4.1.2.17), encoded by WP_004853673.1.